A KEGG organism pathway
Organism: Rhodopseudomonas boonkerdii (Prokaryotes > Bacteria > Alphaproteobacteria > Rhodopseudomonas) (part 1 of 8)
Projected from a reference pathway through KEGG orthologs, so not all of it need apply to this organism.

Reaction sequence 1
Step 1: Acetyl-[acyl-carrier protein] + Malonyl-[acyl-carrier protein] <=> Acetoacetyl-[acp]. Acetyl-[acyl-carrier protein] + Malonyl-[acyl-carrier protein] <=> Acetoacetyl-[acp] + CO2 + Acyl-carrier protein (R04355, EC 2.3.1.179, 2.3.1.41). Catalysed by 3-oxoacyl-[acyl-carrier-protein] synthase I: E0H22_00475; 3-oxoacyl-[acyl-carrier-protein] synthase II: E0H22_11235, E0H22_11240, fabF (E0H22_12165), fabF (E0H22_16020).
Step 2: Acetoacetyl-[acp] <=> (3R)-3-Hydroxybutanoyl-[acyl-carrier protein]. (3R)-3-Hydroxybutanoyl-[acyl-carrier protein] + NADP+ <=> Acetoacetyl-[acp] + NADPH + H+ (R04533, EC 1.1.1.100). Catalysed by 3-oxoacyl-[acyl-carrier protein] reductase: E0H22_00310, E0H22_00880, E0H22_04395, E0H22_04420, E0H22_04775, E0H22_04885, E0H22_05690, fabG (E0H22_12155), E0H22_13840, E0H22_17720, E0H22_22755, E0H22_23560.
Step 3: (3R)-3-Hydroxybutanoyl-[acyl-carrier protein] <=> But-2-enoyl-[acyl-carrier protein]. (3R)-3-Hydroxybutanoyl-[acyl-carrier protein] <=> But-2-enoyl-[acyl-carrier protein] + H2O (R04428, EC 4.2.1.59). Catalysed by 3-hydroxyacyl-[acyl-carrier protein] dehydratase / trans-2-decenoyl-[acyl-carrier protein] isomerase: fabA (E0H22_00470); 3-hydroxyacyl-[acyl-carrier-protein] dehydratase: fabZ (E0H22_12880).
Step 4: But-2-enoyl-[acyl-carrier protein] <=> Butyryl-[acp]. Butyryl-[acp] + NAD+ <=> But-2-enoyl-[acyl-carrier protein] + NADH + H+ (R04429, EC 1.3.1.9). Catalysed by enoyl-[acyl-carrier protein] reductase I: fabI (E0H22_20845). Alternatively: Butyryl-[acp] + NADP+ <=> But-2-enoyl-[acyl-carrier protein] + NADPH + H+ (R04430, EC 1.3.1.10). Catalysed by enoyl-[acyl-carrier protein] reductase I: fabI.
Step 5: Butyryl-[acp] + Malonyl-[acyl-carrier protein] <=> 3-Oxohexanoyl-[acp]. Butyryl-[acp] + Malonyl-[acyl-carrier protein] <=> 3-Oxohexanoyl-[acp] + CO2 + Acyl-carrier protein (R04952, EC 2.3.1.179, 2.3.1.41). Catalysed by 3-oxoacyl-[acyl-carrier-protein] synthase I: E0H22_00475; 3-oxoacyl-[acyl-carrier-protein] synthase II: E0H22_11235, E0H22_11240, fabF.
Step 6: 3-Oxohexanoyl-[acp] <=> (3R)-3-Hydroxyhexanoyl-[acyl-carrier protein]. (3R)-3-Hydroxyhexanoyl-[acyl-carrier protein] + NADP+ <=> 3-Oxohexanoyl-[acp] + NADPH + H+ (R04953, EC 1.1.1.100). Catalysed by 3-oxoacyl-[acyl-carrier protein] reductase: E0H22_00310, E0H22_00880, E0H22_04395, E0H22_04420, E0H22_04775, E0H22_04885, E0H22_05690, fabG, E0H22_13840, E0H22_17720, E0H22_22755, E0H22_23560.
Step 7: (3R)-3-Hydroxyhexanoyl-[acyl-carrier protein] <=> trans-Hex-2-enoyl-[acp]. (3R)-3-Hydroxyhexanoyl-[acyl-carrier protein] <=> trans-Hex-2-enoyl-[acp] + H2O (R04954, EC 4.2.1.59). Catalysed by 3-hydroxyacyl-[acyl-carrier protein] dehydratase / trans-2-decenoyl-[acyl-carrier protein] isomerase: fabA; 3-hydroxyacyl-[acyl-carrier-protein] dehydratase: fabZ.
Step 8: trans-Hex-2-enoyl-[acp] <=> Hexanoyl-[acp]. Hexanoyl-[acp] + NAD+ <=> trans-Hex-2-enoyl-[acp] + NADH + H+ (R04955, EC 1.3.1.9). Catalysed by enoyl-[acyl-carrier protein] reductase I: fabI. Alternatively: Hexanoyl-[acp] + NADP+ <=> trans-Hex-2-enoyl-[acp] + NADPH + H+ (R04956, EC 1.3.1.10). Catalysed by enoyl-[acyl-carrier protein] reductase I: fabI.
Step 9: Hexanoyl-[acp] + Malonyl-[acyl-carrier protein] <=> 3-Oxooctanoyl-[acp]. Hexanoyl-[acp] + Malonyl-[acyl-carrier protein] <=> 3-Oxooctanoyl-[acp] + CO2 + Acyl-carrier protein (R04957, EC 2.3.1.179, 2.3.1.41). Catalysed by 3-oxoacyl-[acyl-carrier-protein] synthase I: E0H22_00475; 3-oxoacyl-[acyl-carrier-protein] synthase II: E0H22_11235, E0H22_11240, fabF.
Step 10: 3-Oxooctanoyl-[acp] <=> (3R)-3-Hydroxyoctanoyl-[acyl-carrier protein]. (3R)-3-Hydroxyoctanoyl-[acyl-carrier protein] + NADP+ <=> 3-Oxooctanoyl-[acp] + NADPH + H+ (R04536, EC 1.1.1.100). Catalysed by 3-oxoacyl-[acyl-carrier protein] reductase: E0H22_00310, E0H22_00880, E0H22_04395, E0H22_04420, E0H22_04775, E0H22_04885, E0H22_05690, fabG, E0H22_13840, E0H22_17720, E0H22_22755, E0H22_23560.
Step 11: (3R)-3-Hydroxyoctanoyl-[acyl-carrier protein] <=> trans-Oct-2-enoyl-[acp]. (3R)-3-Hydroxyoctanoyl-[acyl-carrier protein] <=> trans-Oct-2-enoyl-[acp] + H2O (R04537, EC 4.2.1.59). Catalysed by 3-hydroxyacyl-[acyl-carrier protein] dehydratase / trans-2-decenoyl-[acyl-carrier protein] isomerase: fabA; 3-hydroxyacyl-[acyl-carrier-protein] dehydratase: fabZ.
Step 12: trans-Oct-2-enoyl-[acp] <=> Octanoyl-[acp]. Octanoyl-[acp] + NAD+ <=> trans-Oct-2-enoyl-[acp] + NADH + H+ (R04958, EC 1.3.1.9). Catalysed by enoyl-[acyl-carrier protein] reductase I: fabI. Alternatively: Octanoyl-[acp] + NADP+ <=> trans-Oct-2-enoyl-[acp] + NADPH + H+ (R04959, EC 1.3.1.10). Catalysed by enoyl-[acyl-carrier protein] reductase I: fabI.
Step 13: Octanoyl-[acp] + Malonyl-[acyl-carrier protein] <=> 3-Oxodecanoyl-[acp]. Octanoyl-[acp] + Malonyl-[acyl-carrier protein] <=> 3-Oxodecanoyl-[acp] + CO2 + Acyl-carrier protein (R04960, EC 2.3.1.179, 2.3.1.41). Catalysed by 3-oxoacyl-[acyl-carrier-protein] synthase I: E0H22_00475; 3-oxoacyl-[acyl-carrier-protein] synthase II: E0H22_11235, E0H22_11240, fabF.
Step 14: 3-Oxodecanoyl-[acp] <=> (3R)-3-Hydroxydecanoyl-[acyl-carrier protein]. (3R)-3-Hydroxydecanoyl-[acyl-carrier protein] + NADP+ <=> 3-Oxodecanoyl-[acp] + NADPH (R04534, EC 1.1.1.100). Catalysed by 3-oxoacyl-[acyl-carrier protein] reductase: E0H22_00310, E0H22_00880, E0H22_04395, E0H22_04420, E0H22_04775, E0H22_04885, E0H22_05690, fabG, E0H22_13840, E0H22_17720, E0H22_22755, E0H22_23560.
Step 15: (3R)-3-Hydroxydecanoyl-[acyl-carrier protein] <=> trans-Dec-2-enoyl-[acp]. (3R)-3-Hydroxydecanoyl-[acyl-carrier protein] <=> trans-Dec-2-enoyl-[acp] + H2O (R04535, EC 4.2.1.59). Catalysed by 3-hydroxyacyl-[acyl-carrier protein] dehydratase / trans-2-decenoyl-[acyl-carrier protein] isomerase: fabA; 3-hydroxyacyl-[acyl-carrier-protein] dehydratase: fabZ.
Step 16: trans-Dec-2-enoyl-[acp] <=> Decanoyl-[acp]. Decanoyl-[acp] + NAD+ <=> trans-Dec-2-enoyl-[acp] + NADH + H+ (R04961, EC 1.3.1.9). Catalysed by enoyl-[acyl-carrier protein] reductase I: fabI. Alternatively: Decanoyl-[acp] + NADP+ <=> trans-Dec-2-enoyl-[acp] + NADPH + H+ (R04962, EC 1.3.1.10). Catalysed by enoyl-[acyl-carrier protein] reductase I: fabI.
Step 17: Decanoyl-[acp] + Malonyl-[acyl-carrier protein] <=> 3-Oxododecanoyl-[acp]. Decanoyl-[acp] + Malonyl-[acyl-carrier protein] <=> 3-Oxododecanoyl-[acp] + CO2 + Acyl-carrier protein (R04963, EC 2.3.1.179, 2.3.1.41). Catalysed by 3-oxoacyl-[acyl-carrier-protein] synthase I: E0H22_00475; 3-oxoacyl-[acyl-carrier-protein] synthase II: E0H22_11235, E0H22_11240, fabF.
Step 18: 3-Oxododecanoyl-[acp] <=> (3R)-3-Hydroxydodecanoyl-[acyl-carrier protein]. (3R)-3-Hydroxydodecanoyl-[acyl-carrier protein] + NADP+ <=> 3-Oxododecanoyl-[acp] + NADPH + H+ (R04964, EC 1.1.1.100). Catalysed by 3-oxoacyl-[acyl-carrier protein] reductase: E0H22_00310, E0H22_00880, E0H22_04395, E0H22_04420, E0H22_04775, E0H22_04885, E0H22_05690, fabG, E0H22_13840, E0H22_17720, E0H22_22755, E0H22_23560.
Step 19: (3R)-3-Hydroxydodecanoyl-[acyl-carrier protein] <=> trans-Dodec-2-enoyl-[acp]. (3R)-3-Hydroxydodecanoyl-[acyl-carrier protein] <=> trans-Dodec-2-enoyl-[acp] + H2O (R04965, EC 4.2.1.59). Catalysed by 3-hydroxyacyl-[acyl-carrier protein] dehydratase / trans-2-decenoyl-[acyl-carrier protein] isomerase: fabA; 3-hydroxyacyl-[acyl-carrier-protein] dehydratase: fabZ.
Step 20: trans-Dodec-2-enoyl-[acp] <=> Dodecanoyl-[acyl-carrier protein]. Dodecanoyl-[acyl-carrier protein] + NAD+ <=> trans-Dodec-2-enoyl-[acp] + NADH + H+ (R04724, EC 1.3.1.9). Catalysed by enoyl-[acyl-carrier protein] reductase I: fabI. Alternatively: Dodecanoyl-[acyl-carrier protein] + NADP+ <=> trans-Dodec-2-enoyl-[acp] + NADPH + H+ (R04725, EC 1.3.1.10). Catalysed by enoyl-[acyl-carrier protein] reductase I: fabI.
Step 21: Dodecanoyl-[acyl-carrier protein] + Malonyl-[acyl-carrier protein] <=> 3-Oxotetradecanoyl-[acp]. Dodecanoyl-[acyl-carrier protein] + Malonyl-[acyl-carrier protein] <=> 3-Oxotetradecanoyl-[acp] + CO2 + Acyl-carrier protein (R04726, EC 2.3.1.179, 2.3.1.41). Catalysed by 3-oxoacyl-[acyl-carrier-protein] synthase I: E0H22_00475; 3-oxoacyl-[acyl-carrier-protein] synthase II: E0H22_11235, E0H22_11240, fabF.
Step 22: 3-Oxotetradecanoyl-[acp] <=> (3R)-3-Hydroxytetradecanoyl-[acyl-carrier protein]. (3R)-3-Hydroxytetradecanoyl-[acyl-carrier protein] + NADP+ <=> 3-Oxotetradecanoyl-[acp] + NADPH + H+ (R04566, EC 1.1.1.100). Catalysed by 3-oxoacyl-[acyl-carrier protein] reductase: E0H22_00310, E0H22_00880, E0H22_04395, E0H22_04420, E0H22_04775, E0H22_04885, E0H22_05690, fabG, E0H22_13840, E0H22_17720, E0H22_22755, E0H22_23560.
Step 23: (3R)-3-Hydroxytetradecanoyl-[acyl-carrier protein] <=> trans-Tetradec-2-enoyl-[acp]. (3R)-3-Hydroxytetradecanoyl-[acyl-carrier protein] <=> trans-Tetradec-2-enoyl-[acp] + H2O (R04568, EC 4.2.1.59). Catalysed by 3-hydroxyacyl-[acyl-carrier protein] dehydratase / trans-2-decenoyl-[acyl-carrier protein] isomerase: fabA; 3-hydroxyacyl-[acyl-carrier-protein] dehydratase: fabZ.
Step 24: trans-Tetradec-2-enoyl-[acp] <=> Tetradecanoyl-[acp]. Tetradecanoyl-[acp] + NAD+ <=> trans-Tetradec-2-enoyl-[acp] + NADH + H+ (R04966, EC 1.3.1.9). Catalysed by enoyl-[acyl-carrier protein] reductase I: fabI. Alternatively: Tetradecanoyl-[acp] + NADP+ <=> trans-Tetradec-2-enoyl-[acp] + NADPH + H+ (R04967, EC 1.3.1.10). Catalysed by enoyl-[acyl-carrier protein] reductase I: fabI.
Step 25: Tetradecanoyl-[acp] + Malonyl-[acyl-carrier protein] <=> 3-Oxohexadecanoyl-[acp]. Tetradecanoyl-[acp] + Malonyl-[acyl-carrier protein] <=> 3-Oxohexadecanoyl-[acp] + CO2 + Acyl-carrier protein (R04968, EC 2.3.1.179, 2.3.1.41). Catalysed by 3-oxoacyl-[acyl-carrier-protein] synthase I: E0H22_00475; 3-oxoacyl-[acyl-carrier-protein] synthase II: E0H22_11235, E0H22_11240, fabF.
Step 26: 3-Oxohexadecanoyl-[acp] <=> (3R)-3-Hydroxypalmitoyl-[acyl-carrier protein]. (3R)-3-Hydroxypalmitoyl-[acyl-carrier protein] + NADP+ <=> 3-Oxohexadecanoyl-[acp] + NADPH + H+ (R04543, EC 1.1.1.100). Catalysed by 3-oxoacyl-[acyl-carrier protein] reductase: E0H22_00310, E0H22_00880, E0H22_04395, E0H22_04420, E0H22_04775, E0H22_04885, E0H22_05690, fabG, E0H22_13840, E0H22_17720, E0H22_22755, E0H22_23560.
Step 27: (3R)-3-Hydroxypalmitoyl-[acyl-carrier protein] <=> trans-Hexadec-2-enoyl-[acp]. (3R)-3-Hydroxypalmitoyl-[acyl-carrier protein] <=> trans-Hexadec-2-enoyl-[acp] + H2O (R04544, EC 4.2.1.59). Catalysed by 3-hydroxyacyl-[acyl-carrier protein] dehydratase / trans-2-decenoyl-[acyl-carrier protein] isomerase: fabA; 3-hydroxyacyl-[acyl-carrier-protein] dehydratase: fabZ.
Step 28: trans-Hexadec-2-enoyl-[acp] <=> Hexadecanoyl-[acp]. Hexadecanoyl-[acp] + NAD+ <=> trans-Hexadec-2-enoyl-[acp] + NADH + H+ (R04969, EC 1.3.1.9). Catalysed by enoyl-[acyl-carrier protein] reductase I: fabI. Alternatively: Hexadecanoyl-[acp] + NADP+ <=> trans-Hexadec-2-enoyl-[acp] + NADPH + H+ (R04970, EC 1.3.1.10). Catalysed by enoyl-[acyl-carrier protein] reductase I: fabI.

Reaction sequence 2 (genes listed for only part of it)
Step 1: Palmitoyl-CoA <=> trans-Hexadec-2-enoyl-CoA. Palmitoyl-CoA + FAD <=> trans-Hexadec-2-enoyl-CoA + FADH2 (R01279, EC 1.3.8.7, 1.3.99.-). Catalysed by acyl-CoA dehydrogenase: E0H22_04880, E0H22_07415, E0H22_08245, E0H22_11390, E0H22_13535, E0H22_16935, E0H22_20185, E0H22_23515, E0H22_25095, E0H22_25280; acyl-CoA dehydrogenase: E0H22_22255.
Step 2: trans-Hexadec-2-enoyl-CoA <=> (S)-3-Hydroxyhexadecanoyl-CoA. (S)-3-Hydroxyhexadecanoyl-CoA <=> trans-Hexadec-2-enoyl-CoA + H2O (R04738, EC 4.2.1.17). Catalysed by enoyl-CoA hydratase: E0H22_09735; 3-hydroxyacyl-CoA dehydrogenase / enoyl-CoA hydratase / 3-hydroxybutyryl-CoA epimerase: E0H22_03025, E0H22_22245.
Step 3: (S)-3-Hydroxyhexadecanoyl-CoA <=> 3-Oxopalmitoyl-CoA. (S)-3-Hydroxyhexadecanoyl-CoA + NAD+ <=> 3-Oxopalmitoyl-CoA + NADH + H+ (R04737, EC 1.1.1.35). Catalysed by 3-hydroxyacyl-CoA dehydrogenase / enoyl-CoA hydratase / 3-hydroxybutyryl-CoA epimerase: E0H22_03025, E0H22_22245; 3-hydroxyacyl-CoA dehydrogenase: E0H22_20570.
Step 4: 3-Oxopalmitoyl-CoA <=> Tetradecanoyl-CoA + Acetyl-CoA. Reaction R03991. No gene is listed for this step.
Step 5: Tetradecanoyl-CoA <=> trans-Tetradec-2-enoyl-CoA. Tetradecanoyl-CoA + FAD <=> trans-Tetradec-2-enoyl-CoA + FADH2 (R03990, EC 1.3.8.7, 1.3.99.-). Catalysed by acyl-CoA dehydrogenase: E0H22_04880, E0H22_07415, E0H22_08245, E0H22_11390, E0H22_13535, E0H22_16935, E0H22_20185, E0H22_23515, E0H22_25095, E0H22_25280; acyl-CoA dehydrogenase: E0H22_22255.
Step 6: trans-Tetradec-2-enoyl-CoA <=> (S)-3-Hydroxytetradecanoyl-CoA. (S)-3-Hydroxytetradecanoyl-CoA <=> trans-Tetradec-2-enoyl-CoA + H2O (R04740, EC 4.2.1.17). Catalysed by enoyl-CoA hydratase: E0H22_09735; 3-hydroxyacyl-CoA dehydrogenase / enoyl-CoA hydratase / 3-hydroxybutyryl-CoA epimerase: E0H22_03025, E0H22_22245.
Step 7: (S)-3-Hydroxytetradecanoyl-CoA <=> 3-Oxotetradecanoyl-CoA. (S)-3-Hydroxytetradecanoyl-CoA + NAD+ <=> 3-Oxotetradecanoyl-CoA + NADH (R04739, EC 1.1.1.35). Catalysed by 3-hydroxyacyl-CoA dehydrogenase / enoyl-CoA hydratase / 3-hydroxybutyryl-CoA epimerase: E0H22_03025, E0H22_22245; 3-hydroxyacyl-CoA dehydrogenase: E0H22_20570.
Step 8: 3-Oxotetradecanoyl-CoA <=> Lauroyl-CoA + Acetyl-CoA. Reaction R03858. No gene is listed for this step.
Step 9: Lauroyl-CoA <=> 2-trans-Dodecenoyl-CoA. Lauroyl-CoA + FAD <=> 2-trans-Dodecenoyl-CoA + FADH2 (R03857, EC 1.3.8.7, 1.3.99.-). Catalysed by acyl-CoA dehydrogenase: E0H22_04880, E0H22_07415, E0H22_08245, E0H22_11390, E0H22_13535, E0H22_16935, E0H22_20185, E0H22_23515, E0H22_25095, E0H22_25280; acyl-CoA dehydrogenase: E0H22_22255.
Step 10: 2-trans-Dodecenoyl-CoA <=> (S)-3-Hydroxydodecanoyl-CoA. (S)-3-Hydroxydodecanoyl-CoA <=> 2-trans-Dodecenoyl-CoA + H2O (R04170, EC 4.2.1.17). Catalysed by enoyl-CoA hydratase: E0H22_09735; 3-hydroxyacyl-CoA dehydrogenase / enoyl-CoA hydratase / 3-hydroxybutyryl-CoA epimerase: E0H22_03025, E0H22_22245.
Step 11: (S)-3-Hydroxydodecanoyl-CoA <=> 3-Oxododecanoyl-CoA. (S)-3-Hydroxydodecanoyl-CoA + NAD+ <=> 3-Oxododecanoyl-CoA + NADH + H+ (R04741, EC 1.1.1.35). Catalysed by 3-hydroxyacyl-CoA dehydrogenase / enoyl-CoA hydratase / 3-hydroxybutyryl-CoA epimerase: E0H22_03025, E0H22_22245; 3-hydroxyacyl-CoA dehydrogenase: E0H22_20570.
Step 12: 3-Oxododecanoyl-CoA <=> Decanoyl-CoA + Acetyl-CoA. Reaction R04742. No gene is listed for this step.
Step 13: Decanoyl-CoA <=> trans-Dec-2-enoyl-CoA. Decanoyl-CoA + FAD <=> trans-Dec-2-enoyl-CoA + FADH2 (R04754, EC 1.3.8.7, 1.3.99.-). Catalysed by acyl-CoA dehydrogenase: E0H22_04880, E0H22_07415, E0H22_08245, E0H22_11390, E0H22_13535, E0H22_16935, E0H22_20185, E0H22_23515, E0H22_25095, E0H22_25280; acyl-CoA dehydrogenase: E0H22_22255.
Step 14: trans-Dec-2-enoyl-CoA <=> (S)-Hydroxydecanoyl-CoA. (S)-Hydroxydecanoyl-CoA <=> trans-Dec-2-enoyl-CoA + H2O (R04744, EC 4.2.1.17). Catalysed by enoyl-CoA hydratase: E0H22_09735; 3-hydroxyacyl-CoA dehydrogenase / enoyl-CoA hydratase / 3-hydroxybutyryl-CoA epimerase: E0H22_03025, E0H22_22245.
Step 15: (S)-Hydroxydecanoyl-CoA <=> 3-Oxodecanoyl-CoA. (S)-Hydroxydecanoyl-CoA + NAD+ <=> 3-Oxodecanoyl-CoA + NADH + H+ (R04743, EC 1.1.1.35). Catalysed by 3-hydroxyacyl-CoA dehydrogenase: E0H22_20570.
Step 16: 3-Oxodecanoyl-CoA <=> Octanoyl-CoA + Acetyl-CoA. Reaction R03778. No gene is listed for this step.
Step 17: Octanoyl-CoA <=> trans-Oct-2-enoyl-CoA. Octanoyl-CoA + FAD <=> trans-Oct-2-enoyl-CoA + FADH2 (R03777, EC 1.3.8.7, 1.3.99.-). Catalysed by acyl-CoA dehydrogenase: E0H22_04880, E0H22_07415, E0H22_08245, E0H22_11390, E0H22_13535, E0H22_16935, E0H22_20185, E0H22_23515, E0H22_25095, E0H22_25280; acyl-CoA dehydrogenase: E0H22_22255.
Step 18: trans-Oct-2-enoyl-CoA <=> (S)-3-Hydroxyoctanoyl-CoA. (S)-3-Hydroxyoctanoyl-CoA <=> trans-Oct-2-enoyl-CoA + H2O (R04746, EC 4.2.1.17). Catalysed by enoyl-CoA hydratase: E0H22_09735; 3-hydroxyacyl-CoA dehydrogenase / enoyl-CoA hydratase / 3-hydroxybutyryl-CoA epimerase: E0H22_03025, E0H22_22245.
Step 19: (S)-3-Hydroxyoctanoyl-CoA <=> 3-Oxooctanoyl-CoA. (S)-3-Hydroxyoctanoyl-CoA + NAD+ <=> 3-Oxooctanoyl-CoA + NADH + H+ (R04745, EC 1.1.1.35). Catalysed by 3-hydroxyacyl-CoA dehydrogenase / enoyl-CoA hydratase / 3-hydroxybutyryl-CoA epimerase: E0H22_03025, E0H22_22245; 3-hydroxyacyl-CoA dehydrogenase: E0H22_20570.
Step 20: 3-Oxooctanoyl-CoA <=> Hexanoyl-CoA + Acetyl-CoA. Reaction R04747. No gene is listed for this step.
Step 21: Hexanoyl-CoA <=> trans-Hex-2-enoyl-CoA. Hexanoyl-CoA + FAD <=> trans-Hex-2-enoyl-CoA + FADH2 (R04751, EC 1.3.8.7, 1.3.99.-). Catalysed by acyl-CoA dehydrogenase: E0H22_04880, E0H22_07415, E0H22_08245, E0H22_11390, E0H22_13535, E0H22_16935, E0H22_20185, E0H22_23515, E0H22_25095, E0H22_25280; acyl-CoA dehydrogenase: E0H22_22255.
Step 22: trans-Hex-2-enoyl-CoA <=> (S)-Hydroxyhexanoyl-CoA. (S)-Hydroxyhexanoyl-CoA <=> trans-Hex-2-enoyl-CoA + H2O (R04749, EC 4.2.1.17). Catalysed by enoyl-CoA hydratase: E0H22_09735; 3-hydroxyacyl-CoA dehydrogenase / enoyl-CoA hydratase / 3-hydroxybutyryl-CoA epimerase: E0H22_03025, E0H22_22245.
Step 23: (S)-Hydroxyhexanoyl-CoA <=> 3-Oxohexanoyl-CoA. (S)-Hydroxyhexanoyl-CoA + NAD+ <=> 3-Oxohexanoyl-CoA + NADH + H+ (R04748, EC 1.1.1.35). Catalysed by 3-hydroxyacyl-CoA dehydrogenase / enoyl-CoA hydratase / 3-hydroxybutyryl-CoA epimerase: E0H22_03025, E0H22_22245; 3-hydroxyacyl-CoA dehydrogenase: E0H22_20570.
Step 24: 3-Oxohexanoyl-CoA <=> Butanoyl-CoA + Acetyl-CoA. Acetyl-CoA + Butanoyl-CoA <=> CoA + 3-Oxohexanoyl-CoA (R01177, EC 2.3.1.9). Catalysed by acetyl-CoA C-acetyltransferase: E0H22_03030, E0H22_11375, E0H22_16010, E0H22_16140, E0H22_20225, E0H22_20560, E0H22_20805, E0H22_22250, E0H22_22365, E0H22_23775.
Step 25: Butanoyl-CoA <=> Crotonoyl-CoA. Butanoyl-CoA + FAD <=> FADH2 + Crotonoyl-CoA (R01175, EC 1.3.8.7, 1.3.99.-). Catalysed by acyl-CoA dehydrogenase: E0H22_04880, E0H22_07415, E0H22_08245, E0H22_11390, E0H22_13535, E0H22_16935, E0H22_20185, E0H22_23515, E0H22_25095, E0H22_25280; acyl-CoA dehydrogenase: E0H22_22255.
Step 26: Crotonoyl-CoA <=> (S)-3-Hydroxybutanoyl-CoA. (S)-3-Hydroxybutanoyl-CoA <=> Crotonoyl-CoA + H2O (R03026, EC 4.2.1.150, 4.2.1.17). Catalysed by enoyl-CoA hydratase: E0H22_09735; short-chain-enoyl-CoA hydratase: E0H22_25045; 3-hydroxyacyl-CoA dehydrogenase / enoyl-CoA hydratase / 3-hydroxybutyryl-CoA epimerase: E0H22_03025, E0H22_22245.
Step 27: (S)-3-Hydroxybutanoyl-CoA <=> Acetoacetyl-CoA. (S)-3-Hydroxybutanoyl-CoA + NAD+ <=> Acetoacetyl-CoA + NADH + H+ (R01975, EC 1.1.1.35). Catalysed by 3-hydroxyacyl-CoA dehydrogenase / enoyl-CoA hydratase / 3-hydroxybutyryl-CoA epimerase: E0H22_03025, E0H22_22245; 3-hydroxyacyl-CoA dehydrogenase: E0H22_20570.
Step 28: Acetoacetyl-CoA <=> Acetyl-CoA. 2 Acetyl-CoA <=> CoA + Acetoacetyl-CoA (R00238, EC 2.3.1.9). Catalysed by acetyl-CoA C-acetyltransferase: E0H22_03030, E0H22_11375, E0H22_16010, E0H22_16140, E0H22_20225, E0H22_20560, E0H22_20805, E0H22_22250, E0H22_22365, E0H22_23775.

Reaction sequence 3 (genes listed for only part of it)
Step 1: GTP <=> Formamidopyrimidine nucleoside triphosphate. GTP + H2O <=> Formamidopyrimidine nucleoside triphosphate (R00428, EC 3.5.4.16). Catalysed by GTP cyclohydrolase IA: folE (E0H22_17290).
Step 2: Formamidopyrimidine nucleoside triphosphate <=> 2,5-Diaminopyrimidine nucleoside triphosphate. Formamidopyrimidine nucleoside triphosphate + H2O <=> 2,5-Diaminopyrimidine nucleoside triphosphate + Formate (R05046, EC 3.5.4.16). Catalysed by GTP cyclohydrolase IA: folE.
Step 3: 2,5-Diaminopyrimidine nucleoside triphosphate <=> 2,5-Diamino-6-(5'-triphosphoryl-3',4'-trihydroxy-2'-oxopentyl)-amino-4-oxopyrimidine (R05048, EC 3.5.4.16). Catalysed by GTP cyclohydrolase IA: folE.
Step 4: 2,5-Diamino-6-(5'-triphosphoryl-3',4'-trihydroxy-2'-oxopentyl)-amino-4-oxopyrimidine <=> 7,8-Dihydroneopterin 3'-triphosphate. 7,8-Dihydroneopterin 3'-triphosphate + H2O <=> 2,5-Diamino-6-(5'-triphosphoryl-3',4'-trihydroxy-2'-oxopentyl)-amino-4-oxopyrimidine (R04639, EC 3.5.4.16). Catalysed by GTP cyclohydrolase IA: folE.
Step 5: 7,8-Dihydroneopterin 3'-triphosphate <=> Dihydroneopterin phosphate. Reaction R04638. No gene is listed for this step.
Step 6: Dihydroneopterin phosphate <=> 7,8-Dihydroneopterin. Reaction R04621. No gene is listed for this step.
* Alternative to steps 5-6: 7,8-Dihydroneopterin 3'-triphosphate <=> 7,8-Dihydroneopterin. 7,8-Dihydroneopterin 3'-triphosphate + 3 H2O <=> 7,8-Dihydroneopterin + 3 Orthophosphate (R04620, EC 3.1.3.1). Catalysed by alkaline phosphatase: E0H22_02025; alkaline phosphatase D: E0H22_02090.
Step 7: 7,8-Dihydroneopterin <=> 6-(Hydroxymethyl)-7,8-dihydropterin. 7,8-Dihydroneopterin <=> Glycolaldehyde + 6-(Hydroxymethyl)-7,8-dihydropterin (R03504, EC 4.1.2.25). Catalysed by 7,8-dihydroneopterin aldolase/epimerase/oxygenase: folB (E0H22_17885).
Step 8: 6-(Hydroxymethyl)-7,8-dihydropterin <=> 6-Hydroxymethyl-7,8-dihydropterin diphosphate. ATP + 6-(Hydroxymethyl)-7,8-dihydropterin <=> AMP + 6-Hydroxymethyl-7,8-dihydropterin diphosphate (R03503, EC 2.7.6.3). Catalysed by 2-amino-4-hydroxy-6-hydroxymethyldihydropteridine diphosphokinase: folK (E0H22_17890).
Step 9: From the product of step 7: 6-(Hydroxymethyl)-7,8-dihydropterin <=> Dihydropteroate. 6-(Hydroxymethyl)-7,8-dihydropterin + 4-Aminobenzoate <=> Dihydropteroate + H2O (R03066, EC 2.5.1.15). Catalysed by dihydropteroate synthase: folP (E0H22_17880).
Step 10: From the product of step 8: 6-Hydroxymethyl-7,8-dihydropterin diphosphate <=> Dihydropteroate. 6-Hydroxymethyl-7,8-dihydropterin diphosphate + 4-Aminobenzoate <=> Diphosphate + Dihydropteroate (R03067, EC 2.5.1.15). Catalysed by dihydropteroate synthase: folP.
Step 11: Dihydropteroate <=> Dihydrofolate. ATP + Dihydropteroate + L-Glutamate <=> ADP + Orthophosphate + Dihydrofolate (R02237, EC 6.3.2.12, 6.3.2.17). Catalysed by dihydrofolate synthase / folylpolyglutamate synthase: E0H22_01855, E0H22_23370.
Step 12: Dihydrofolate <=> Tetrahydrofolate. Tetrahydrofolate + NAD+ <=> Dihydrofolate + NADH + H+ (R00936, EC 1.5.1.3). Catalysed by dihydrofolate reductase: E0H22_08950. Alternatively: Tetrahydrofolate + NADP+ <=> Dihydrofolate + NADPH + H+ (R00939, EC 1.5.1.3). Catalysed by dihydrofolate reductase: E0H22_08950.

Reaction sequence 4
Step 1: beta-D-Glucose 6-phosphate <=> D-Glucono-1,5-lactone 6-phosphate. beta-D-Glucose 6-phosphate + NADP+ <=> D-Glucono-1,5-lactone 6-phosphate + NADPH + H+ (R02736, EC 1.1.1.363, 1.1.1.49). Catalysed by glucose-6-phosphate 1-dehydrogenase: E0H22_08125. Alternatively: beta-D-Glucose 6-phosphate + NAD+ <=> D-Glucono-1,5-lactone 6-phosphate + NADH + H+ (R10907, EC 1.1.1.363). Catalysed by glucose-6-phosphate 1-dehydrogenase: E0H22_08125.
Step 2: D-Glucono-1,5-lactone 6-phosphate <=> 6-Phospho-D-gluconate. D-Glucono-1,5-lactone 6-phosphate + H2O <=> 6-Phospho-D-gluconate (R02035, EC 3.1.1.31). Catalysed by 6-phosphogluconolactonase: pgl (E0H22_08120); 6-phosphogluconolactonase: E0H22_19940.
Step 3: 6-Phospho-D-gluconate <=> D-Ribulose 5-phosphate. 6-Phospho-D-gluconate + NADP+ <=> D-Ribulose 5-phosphate + CO2 + NADPH + H+ (R01528, EC 1.1.1.44). Catalysed by 6-phosphogluconate dehydrogenase: gnd (E0H22_08130). Alternatively: 6-Phospho-D-gluconate + NAD+ <=> D-Ribulose 5-phosphate + CO2 + NADH + H+ (R10221, EC 1.1.1.343). Catalysed by 6-phosphogluconate dehydrogenase: gnd.
Step 4: D-Ribulose 5-phosphate <=> D-Xylulose 5-phosphate (R01529, EC 5.1.3.1). Catalysed by ribulose-phosphate 3-epimerase: E0H22_10260.
Step 5: From the product of step 3: D-Ribulose 5-phosphate <=> D-Ribose 5-phosphate. D-Ribose 5-phosphate <=> D-Ribulose 5-phosphate (R01056, EC 5.3.1.6). Catalysed by ribose 5-phosphate isomerase A: rpiA (E0H22_11080).
Step 6: D-Ribose 5-phosphate + D-Xylulose 5-phosphate <=> Sedoheptulose 7-phosphate + D-Glyceraldehyde 3-phosphate. Sedoheptulose 7-phosphate + D-Glyceraldehyde 3-phosphate <=> D-Ribose 5-phosphate + D-Xylulose 5-phosphate (R01641, EC 2.2.1.1). Catalysed by transketolase: tkt (E0H22_20960).
Step 7: Sedoheptulose 7-phosphate + D-Glyceraldehyde 3-phosphate <=> D-Erythrose 4-phosphate + D-Fructose 6-phosphate (R08575, EC 2.2.1.2). Catalysed by transaldolase / glucose-6-phosphate isomerase: E0H22_08135.
Step 8: D-Erythrose 4-phosphate + D-Xylulose 5-phosphate <=> D-Fructose 6-phosphate + D-Glyceraldehyde 3-phosphate. D-Fructose 6-phosphate + D-Glyceraldehyde 3-phosphate <=> D-Erythrose 4-phosphate + D-Xylulose 5-phosphate (R01067, EC 2.2.1.1). Catalysed by transketolase: tkt.
Step 9: D-Fructose 6-phosphate <=> alpha-D-Glucose 6-phosphate. alpha-D-Glucose 6-phosphate <=> D-Fructose 6-phosphate (R13199, EC 5.3.1.9). Catalysed by transaldolase / glucose-6-phosphate isomerase: E0H22_08135.
Step 10: alpha-D-Glucose 6-phosphate <=> beta-D-Glucose 6-phosphate (R02739, EC 5.3.1.9). Catalysed by transaldolase / glucose-6-phosphate isomerase: E0H22_08135.

Reaction sequence 5
Step 1: Acetyl-CoA + Oxaloacetate <=> Citrate. Citrate + CoA <=> Acetyl-CoA + H2O + Oxaloacetate (R00351, EC 2.3.3.1). Catalysed by citrate synthase: gltA (E0H22_12905).
Step 2: Citrate <=> Isocitrate. Citrate <=> cis-Aconitate + H2O (R01325, EC 4.2.1.3). Catalysed by aconitate hydratase: acnA (E0H22_00805). Then: Isocitrate <=> cis-Aconitate + H2O (R01900, EC 4.2.1.3). Catalysed by aconitate hydratase: acnA. Alternatively: Citrate <=> Isocitrate (R01324, EC 4.2.1.3). Catalysed by aconitate hydratase: acnA.
Step 3: Isocitrate <=> 2-Oxoglutarate. Isocitrate + NADP+ <=> Oxalosuccinate + NADPH + H+ (R01899, EC 1.1.1.42). Catalysed by isocitrate dehydrogenase: E0H22_09940. Then: Oxalosuccinate <=> 2-Oxoglutarate + CO2 (R00268, EC 1.1.1.42). Catalysed by isocitrate dehydrogenase: E0H22_09940. Alternatively: Isocitrate + NADP+ <=> 2-Oxoglutarate + CO2 + NADPH + H+ (R00267, EC 1.1.1.42). Catalysed by isocitrate dehydrogenase: E0H22_09940.
Step 4: 2-Oxoglutarate + Enzyme N6-(lipoyl)lysine => [Dihydrolipoyllysine-residue succinyltransferase] S-succinyldihydrolipoyllysine. 2-Oxoglutarate + Thiamin diphosphate <=> 3-Carboxy-1-hydroxypropyl-ThPP + CO2 (R00621, EC 1.2.4.2). Catalysed by 2-oxoglutarate dehydrogenase E1 component: E0H22_00905. Then: 3-Carboxy-1-hydroxypropyl-ThPP + Enzyme N6-(lipoyl)lysine <=> [Dihydrolipoyllysine-residue succinyltransferase] S-succinyldihydrolipoyllysine + Thiamin diphosphate (R03316, EC 1.2.4.2). Catalysed by 2-oxoglutarate dehydrogenase E1 component: E0H22_00905. Alternatively: 2-Oxoglutarate + Enzyme N6-(lipoyl)lysine <=> [Dihydrolipoyllysine-residue succinyltransferase] S-succinyldihydrolipoyllysine + CO2 (R01700, EC 1.2.4.2). Catalysed by 2-oxoglutarate dehydrogenase E1 component: E0H22_00905.
Step 5: [Dihydrolipoyllysine-residue succinyltransferase] S-succinyldihydrolipoyllysine => Succinyl-CoA + Enzyme N6-(dihydrolipoyl)lysine. Succinyl-CoA + Enzyme N6-(dihydrolipoyl)lysine <=> CoA + [Dihydrolipoyllysine-residue succinyltransferase] S-succinyldihydrolipoyllysine (R02570, EC 2.3.1.61). Catalysed by 2-oxoglutarate dehydrogenase E2 component (dihydrolipoamide succinyltransferase): odhB (E0H22_00910).
Step 6: Enzyme N6-(dihydrolipoyl)lysine <=> Enzyme N6-(lipoyl)lysine. Enzyme N6-(dihydrolipoyl)lysine + NAD+ <=> Enzyme N6-(lipoyl)lysine + NADH + H+ (R07618, EC 1.8.1.4). Catalysed by dihydrolipoyl dehydrogenase: E0H22_00920, lpdA (E0H22_13115).
Step 7: Succinyl-CoA <=> Succinate. ATP + Succinate + CoA <=> ADP + Orthophosphate + Succinyl-CoA (R00405, EC 6.2.1.5). Catalysed by succinyl-CoA synthetase alpha subunit: sucD (E0H22_00865); succinyl-CoA synthetase beta subunit: E0H22_00860.
Step 8: Succinate <=> Fumarate. Quinone + Succinate <=> Hydroquinone + Fumarate (R02164, EC 1.3.5.1). Catalysed by succinate dehydrogenase flavoprotein subunit: E0H22_00585; succinate dehydrogenase iron-sulfur subunit: E0H22_00580; succinate dehydrogenase cytochrome b subunit: sdhC (E0H22_00595); succinate dehydrogenase membrane anchor subunit: sdhD (E0H22_00590).
Step 9: Fumarate <=> (S)-Malate. (S)-Malate <=> Fumarate + H2O (R01082, EC 4.2.1.2). Catalysed by fumarate hydratase, class I: E0H22_18305; fumarate hydratase, class II: fumC (E0H22_08880), E0H22_13275.
Step 10: (S)-Malate <=> Oxaloacetate. (S)-Malate + NAD+ <=> Oxaloacetate + NADH + H+ (R00342, EC 1.1.1.37). Catalysed by malate dehydrogenase: mdh (E0H22_00855).

Reaction sequence 6
Step 1: Pyruvate <=> (S)-2-Acetolactate. (S)-2-Acetolactate + CO2 <=> 2 Pyruvate (R00226, EC 2.2.1.6). Catalysed by acetolactate synthase I/II/III large subunit: E0H22_07780, E0H22_08985, E0H22_18075; acetolactate synthase I/III small subunit: ilvN (E0H22_08990).
Step 2: (S)-2-Acetolactate <=> 3-Hydroxy-3-methyl-2-oxobutanoic acid (R05071, EC 1.1.1.86). Catalysed by ketol-acid reductoisomerase: ilvC (E0H22_09005).
Step 3: 3-Hydroxy-3-methyl-2-oxobutanoic acid => (R)-2,3-Dihydroxy-3-methylbutanoate. (R)-2,3-Dihydroxy-3-methylbutanoate + NADP+ <=> 3-Hydroxy-3-methyl-2-oxobutanoic acid + NADPH + H+ (R04440, EC 1.1.1.86). Catalysed by ketol-acid reductoisomerase: ilvC.
* Alternative to steps 2-3: (S)-2-Acetolactate => (R)-2,3-Dihydroxy-3-methylbutanoate. (R)-2,3-Dihydroxy-3-methylbutanoate + NADP+ <=> (S)-2-Acetolactate + NADPH + H+ (R04439, EC 1.1.1.86). Catalysed by ketol-acid reductoisomerase: ilvC.
Step 4: (R)-2,3-Dihydroxy-3-methylbutanoate <=> 3-Methyl-2-oxobutanoic acid. (R)-2,3-Dihydroxy-3-methylbutanoate <=> 3-Methyl-2-oxobutanoic acid + H2O (R04441, EC 4.2.1.9). Catalysed by dihydroxy-acid dehydratase: E0H22_19250.
Step 5: 3-Methyl-2-oxobutanoic acid <=> L-Valine. L-Valine + 2-Oxoglutarate <=> 3-Methyl-2-oxobutanoic acid + L-Glutamate (R01214, EC 2.6.1.42). Catalysed by branched-chain amino acid aminotransferase: E0H22_06765, E0H22_06895.
Step 6: New starting compound: 2-Oxobutanoate <=> (S)-2-Aceto-2-hydroxybutanoate. Pyruvate + 2-Oxobutanoate <=> (S)-2-Aceto-2-hydroxybutanoate + CO2 (R08648, EC 2.2.1.6). Catalysed by acetolactate synthase I/II/III large subunit: E0H22_07780, E0H22_08985, E0H22_18075; acetolactate synthase I/III small subunit: ilvN.
Step 7: (S)-2-Aceto-2-hydroxybutanoate <=> (R)-3-Hydroxy-3-methyl-2-oxopentanoate (R05069, EC 1.1.1.86). Catalysed by ketol-acid reductoisomerase: ilvC.
Step 8: (R)-3-Hydroxy-3-methyl-2-oxopentanoate => (R)-2,3-Dihydroxy-3-methylpentanoate. (R)-2,3-Dihydroxy-3-methylpentanoate + NADP+ <=> (R)-3-Hydroxy-3-methyl-2-oxopentanoate + NADPH + H+ (R05068, EC 1.1.1.86). Catalysed by ketol-acid reductoisomerase: ilvC.
Step 9: (R)-2,3-Dihydroxy-3-methylpentanoate <=> (S)-3-Methyl-2-oxopentanoic acid. (R)-2,3-Dihydroxy-3-methylpentanoate <=> (S)-3-Methyl-2-oxopentanoic acid + H2O (R05070, EC 4.2.1.9). Catalysed by dihydroxy-acid dehydratase: E0H22_19250.

Name of this pathway: Metabolic pathways - Rhodopseudomonas boonkerdii
KEGG pathway rbk01100
Class: Pathway map
